KBase model GCF_000269985.1: One carbon pool by folate
Organism: Kitasatospora setae KM-6054
7 reactions and 7 genes.
The model file names no subsystems; reactions are grouped by the subsystem or pathway that their identifiers have in BiGG, VMH, KEGG or MetaCyc, so a group may be only a fragment of its pathway.

1. 5-methyltetrahydrofolate:NADP+ oxidoreductase, EC 1.5.1.20
   NADP + 5-Methyltetrahydrofolate <=> NADPH + H+ + 5-10-Methylenetetrahydrofolate  (cytosol)
   Genes: KSE_RS10540

2. 5,10-methylenetetrahydrofolate:NADP+ oxidoreductase, EC 1.5.1.5
   NADP + 5-10-Methylenetetrahydrofolate <=> NADPH + 5-10-Methenyltetrahydrofolate  (cytosol)
   Genes: KSE_RS15090 and KSE_RS35700

3. 5,10-Methenyltetrahydrofolate 5-hydrolase(decyclizing), EC 3.5.4.9
   H2O + 5-10-Methenyltetrahydrofolate <=> H+ + 10-Formyltetrahydrofolate  (cytosol)
   Genes: KSE_RS15090 and KSE_RS35700

4. 5-methyltetrahydrofolate:NAD+ oxidoreductase, EC 1.5.1.20
   NAD + 5-Methyltetrahydrofolate <=> NADH + H+ + 5-10-Methylenetetrahydrofolate  (cytosol)
   Genes: KSE_RS10540

5. 5-Formyltetrahydrofolate cyclo-ligase (ADP-forming), EC 6.3.3.2
   ATP + 5-Formyltetrahydrofolate => ADP + Phosphate + 5-10-Methenyltetrahydrofolate  (cytosol)
   Genes: KSE_RS22590

6. 5,6,7,8-Tetrahydrofolate:NADP+ oxidoreductase, EC 1.5.1.3
   NADP + Tetrahydrofolate <=> NADPH + H+ + Dihydrofolate  (cytosol)
   Genes: KSE_RS35125 and KSE_RS34810 and KSE_RS03630

7. Dihydrofolate:NADP+ oxidoreductase, EC 1.5.1.3
   NADP + Dihydrofolate <=> NADPH + H+ + Folate  (cytosol)
   Genes: KSE_RS35125 and KSE_RS34810 and KSE_RS03630